# Biosynthesis of nucleotide sugars - Corynebacterium pseudotuberculosis 316
KEGG pathway cpg01250
Organism: Corynebacterium pseudotuberculosis 316 (Prokaryotes > Bacteria > Actinomycetota > Corynebacterium)
Genes are placed on KEGG's reference pathway by orthology. The organism may not use every step.
Class: Pathway map

UDP-MurNAc biosynthesis, Fru-6P => UDP-MurNAc (module M00995, complete in this genome)
1. D-Fructose 6-phosphate => D-Glucosamine 6-phosphate. L-Glutamine + D-Fructose 6-phosphate <=> L-Glutamate + D-Glucosamine 6-phosphate (R00768, EC 2.6.1.16). Catalysed by glutamine---fructose-6-phosphate transaminase (isomerizing): glmS (CP316_07710).
2. D-Glucosamine 6-phosphate => alpha-D-Glucosamine 1-phosphate. alpha-D-Glucosamine 1-phosphate <=> D-Glucosamine 6-phosphate (R02060, EC 5.4.2.10). Catalysed by phosphoglucosamine mutase: CP316_02195.
3. alpha-D-Glucosamine 1-phosphate => N-Acetyl-alpha-D-glucosamine 1-phosphate. Acetyl-CoA + alpha-D-Glucosamine 1-phosphate <=> CoA + N-Acetyl-alpha-D-glucosamine 1-phosphate (R05332, EC 2.3.1.157). Catalysed by bifunctional UDP-N-acetylglucosamine pyrophosphorylase / glucosamine-1-phosphate N-acetyltransferase: glmU (CP316_03680).
4. N-Acetyl-alpha-D-glucosamine 1-phosphate => UDP-N-acetyl-alpha-D-glucosamine. UTP + N-Acetyl-alpha-D-glucosamine 1-phosphate <=> Diphosphate + UDP-N-acetyl-alpha-D-glucosamine (R00416, EC 2.7.7.23). Catalysed by bifunctional UDP-N-acetylglucosamine pyrophosphorylase / glucosamine-1-phosphate N-acetyltransferase: glmU.
5. UDP-N-acetyl-alpha-D-glucosamine => UDP-N-acetyl-3-(1-carboxyvinyl)-D-glucosamine. Phosphoenolpyruvate + UDP-N-acetyl-alpha-D-glucosamine <=> UDP-N-acetyl-3-(1-carboxyvinyl)-D-glucosamine + Orthophosphate (R00660, EC 2.5.1.7). Catalysed by UDP-N-acetylglucosamine 1-carboxyvinyltransferase: murA (CP316_08765).
6. UDP-N-acetyl-3-(1-carboxyvinyl)-D-glucosamine => UDP-N-acetylmuramate. UDP-N-acetylmuramate + NAD+ <=> UDP-N-acetyl-3-(1-carboxyvinyl)-D-glucosamine + NADH + H+ (R03191, EC 1.3.1.98). Catalysed by UDP-N-acetylmuramate dehydrogenase: CP316_01365. Alternatively: UDP-N-acetylmuramate + NADP+ <=> UDP-N-acetyl-3-(1-carboxyvinyl)-D-glucosamine + NADPH + H+ (R03192, EC 1.3.1.98). Catalysed by UDP-N-acetylmuramate dehydrogenase: CP316_01365.

UDP-Glc biosynthesis, Glc => UDP-Glc (module M00549, complete in this genome)
1. alpha-D-Glucose => alpha-D-Glucose 6-phosphate. ATP + alpha-D-Glucose <=> ADP + alpha-D-Glucose 6-phosphate (R01786, EC 2.7.1.2). Catalysed by glucokinase: CP316_07305, CP316_10620. Alternatively: Polyphosphate + alpha-D-Glucose <=> Polyphosphate + alpha-D-Glucose 6-phosphate (R02189, EC 2.7.1.63). Catalysed by polyphosphate glucokinase: CP316_06260.
2. alpha-D-Glucose 6-phosphate => D-Glucose 1-phosphate. D-Glucose 1-phosphate <=> alpha-D-Glucose 6-phosphate (R00959, EC 5.4.2.2). Catalysed by phosphoglucomutase: CP316_08720.
3. D-Glucose 1-phosphate => UDP-glucose. UTP + D-Glucose 1-phosphate <=> Diphosphate + UDP-glucose (R00289, EC 2.7.7.9). Catalysed by UTP--glucose-1-phosphate uridylyltransferase: CP316_03480.

dTDP-L-Rha biosynthesis, Glc-1P => dTDP-L-Rha (module M00793, complete in this genome)
1. D-Glucose 1-phosphate => dTDP-glucose. dTTP + D-Glucose 1-phosphate <=> Diphosphate + dTDP-glucose (R02328, EC 2.7.7.24). Catalysed by glucose-1-phosphate thymidylyltransferase: rfbA (CP316_01255).
2. dTDP-glucose => dTDP-4-oxo-6-deoxy-D-glucose. dTDP-glucose <=> dTDP-4-oxo-6-deoxy-D-glucose + H2O (R06513, EC 4.2.1.46). Catalysed by dTDP-glucose 4,6-dehydratase: rfbB (CP316_01265).
3. dTDP-4-oxo-6-deoxy-D-glucose <=> dTDP-4-dehydro-beta-L-rhamnose (R06514, EC 5.1.3.13). Catalysed by dTDP-4-dehydrorhamnose 3,5-epimerase/reductase: rfbD (CP316_01260).
4. dTDP-4-dehydro-beta-L-rhamnose => dTDP-L-rhamnose. dTDP-L-rhamnose + NADP+ <=> dTDP-4-dehydro-beta-L-rhamnose + NADPH + H+ (R02777, EC 1.1.1.133). Catalysed by dTDP-4-dehydrorhamnose 3,5-epimerase/reductase: rfbD.

GDP-Man biosynthesis, Fru-6P => GDP-Man (module M01000, complete in this genome)
1. D-Fructose 6-phosphate <=> D-Mannose 6-phosphate. D-Mannose 6-phosphate <=> D-Fructose 6-phosphate (R00772, EC 5.3.1.8). Catalysed by mannose-6-phosphate isomerase: manA (CP316_02700).
2. D-Mannose 6-phosphate <=> D-Mannose 1-phosphate (R01818, EC 5.4.2.8). Catalysed by phosphomannomutase: CP316_00940, CP316_02520, CP316_02690.
3. D-Mannose 1-phosphate => GDP-mannose. GTP + D-Mannose 1-phosphate <=> Diphosphate + GDP-mannose (R00885, EC 2.7.7.13). Catalysed by mannose-1-phosphate guanylyltransferase: CP316_02665.

UDP-Gal biosynthesis, Gal => UDP-Gal (module M00554, complete in this genome)
1. alpha-D-Galactose => alpha-D-Galactose 1-phosphate. ATP + alpha-D-Galactose <=> ADP + alpha-D-Galactose 1-phosphate (R01092, EC 2.7.1.6). Catalysed by galactokinase: CP316_07585.
2. alpha-D-Galactose 1-phosphate => UDP-alpha-D-galactose. UDP-glucose + alpha-D-Galactose 1-phosphate <=> D-Glucose 1-phosphate + UDP-alpha-D-galactose (R00955, EC 2.7.7.12). Catalysed by UDPglucose--hexose-1-phosphate uridylyltransferase: galT (CP316_04205).

UDP-Galf biosynthesis, UDP-Glc => UDP-Galf (module M01004, complete in this genome)
1. UDP-glucose <=> UDP-alpha-D-galactose (R00291, EC 5.1.3.2). Catalysed by UDP-glucose 4-epimerase: galE (CP316_06310).
2. UDP-alpha-D-galactose <=> UDP-alpha-D-galactofuranose (R00505, EC 5.4.99.9). Catalysed by UDP-galactopyranose mutase: glf (CP316_10160).

Further reactions
- UDP-glucose => UDP-glucuronate. UDP-glucose + H2O + 2 NAD+ <=> UDP-glucuronate + 2 NADH + 2 H+ (R00286, EC 1.1.1.22). Catalysed by UDPglucose 6-dehydrogenase: CP316_09970.
- D-Glucose 1-phosphate => ADP-glucose. ATP + D-Glucose 1-phosphate <=> Diphosphate + ADP-glucose (R00948, EC 2.7.7.27). Catalysed by glucose-1-phosphate adenylyltransferase: glgC (CP316_04105).
- alpha-D-Glucose 6-phosphate <=> D-Fructose 6-phosphate (R13199, EC 5.3.1.9). Catalysed by glucose-6-phosphate isomerase: CP316_03335.
- UDP-L-arabinose <=> UDP-L-arabinofuranose (R09009, EC 5.4.99.9). Catalysed by UDP-galactopyranose mutase: glf.

Modules complete in this genome
- UDP-Glc biosynthesis, Glc => UDP-Glc (M00549)
- UDP-Gal biosynthesis, Gal => UDP-Gal (M00554)
- dTDP-L-Rha biosynthesis, Glc-1P => dTDP-L-Rha (M00793)
- UDP-GlcNAc biosynthesis, prokaryotes, Fru-6P => UDP-GlcNAc (M00909)
- UDP-MurNAc biosynthesis, Fru-6P => UDP-MurNAc (M00995)
- UDP-Galf biosynthesis, UDP-Glc => UDP-Galf (M01004)
- GDP-Man biosynthesis, Fru-6P => GDP-Man (M01000)
